Cardiolipin Biosynthesis CL(i-14:0/i-21:0/23:0/a-25:0) (SMP0529997)

Organism: Mus musculus
Category: Metabolite Pathway / Metabolic

Summary
Cardiolipin (CL) is an important component of the inner mitochondrial membrane where it constitutes about 20% of the total lipid composition. It is essential for the optimal function of numerous enzymes that are involved in mitochondrial energy metabolism (Wikipedia). Cardiolipin biosynthesis occurs mainly in the mitochondria, but there also exists an alternative synthesis route for CDP-diacylglycerol that takes place in the endoplasmic reticulum. This second route may supplement this pathway. All membrane-localized enzymes are coloured dark green in the image. First, dihydroxyacetone phosphate (or glycerone phosphate) from glycolysis is used by the cytosolic enzyme glycerol-3-phosphate dehydrogenase [NAD(+)] to synthesize sn-glycerol 3-phosphate. Second, the mitochondrial outer membrane enzyme glycerol-3-phosphate acyltransferase esterifies an acyl-group to the sn-1 position of sn-glycerol 3-phosphate to form 1-acyl-sn-glycerol 3-phosphate (lysophosphatidic acid or LPA). Third, the enzyme 1-acyl-sn-glycerol-3-phosphate acyltransferase converts LPA into phosphatidic acid (PA or 1,2-diacyl-sn-glycerol 3-phosphate) by esterifying an acyl-group to the sn-2 position of the glycerol backbone. PA is then transferred to the inner mitochondrial membrane to continue cardiolipin synthesis. Fourth, magnesium-dependent phosphatidate cytidylyltransferase catalyzes the conversion of PA into CDP-diacylglycerol. Fifth, CDP-diacylglycerol--glycerol-3-phosphate 3-phosphatidyltransferase synthesizes phosphatidylglycerophosphate (PGP). Sixth, phosphatidylglycerophosphatase and protein-tyrosine phosphatase dephosphorylates PGP to form phosphatidylglycerol (PG). Last, cardiolipin synthase catalyzes the synthesis of cardiolipin by transferring a phosphatidyl group from a second CDP-diacylglycerol to PG. It requires a divalent metal cation cofactor.

Proteins
Glycerol-3-phosphate dehydrogenase [NAD(+)], cytoplasmic (Gpd1, P13707); Glycerol-3-phosphate dehydrogenase [NAD(+)], cytoplasmic (Gpd1, Q5DTS5); 1-Acyl-sn-glycerol-3-phosphate acyltransferase epsilon (Agpat5, Q9D1E8); 1-acyl-sn-glycerol-3-phosphate acyltransferase epsilon (Agpat5, Q8CGN6); Phosphatidate cytidylyltransferase 2 (Cds2, Q99L43); Phosphatidate cytidylyltransferase 2 (Cds2, Q6NSU1); CDP-diacylglycerol--glycerol-3-phosphate 3-phosphatidyltransferase, mitochondrial (Pgs1, Q8BHF7); CDP-diacylglycerol--glycerol-3-phosphate 3-phosphatidyltransferase, mitochondrial (Pgs1, Q8R4R7); Phosphatidylglycerophosphatase and protein-tyrosine phosphatase 1 (Ptpmt1, Q66GT5); Phosphatidylglycerophosphatase and protein-tyrosine phosphatase 1 (Ptpmt1, Q9D622); Glycerol-3-phosphate acyltransferase; Cardiolipin synthase

Genes in the diagram
Gpam, Crls1

Metabolites
CDP-DG(i-14:0/i-21:0); Coenzyme A; Cytidine monophosphate; Cytidine triphosphate; Dihydroxyacetone phosphate; Glycerol 3-phosphate; Hydrogen Ion; Isoheneicosanoyl-CoA; Isotetradecanoyl-CoA; LysoPA(i-14:0/0:0); NAD; NADH; PG(16:0/16:0); Phosphate; Pyrophosphate; Water

Reactions among these elements
1. Dihydroxyacetone phosphate + NADH => Glycerol 3-phosphate + NAD; catalysed by Glycerol-3-phosphate dehydrogenase [NAD(+)], cytoplasmic (Gpd1)
2. Isotetradecanoyl-CoA + Glycerol 3-phosphate => Coenzyme A + LysoPA(i-14:0/0:0); catalysed by Glycerol-3-phosphate acyltransferase

References
PMID 3027100, PMID 3755721, PMID 3015943, PMID 1721057, PMID 16682971, PMID 16141072